Galactose metabolism in Streptomyces venezuelae
Subsystem of 54571.0 (lanl/friendlyNets), a genome-scale metabolic model of Streptomyces venezuelae. It holds 9 reactions and 17 genes.
The model file names no subsystems; reactions are grouped by the subsystem or pathway that their identifiers have in BiGG, VMH, KEGG or MetaCyc, so a group may be only a fragment of its pathway.

- D-Tagatose 6-phosphate + ATP → D-Tagatose 1,6-biphosphate + ADP + H+ in the cytosol. ATP:D-tagatose-6-phosphate 1-phosphotransferase (EC 2.7.1.11, 2.7.1.144, 2.7.1.56), encoded by WP_015032029.1 or WP_015036262.1 or WP_015035233.1.
- D-Tagatose 1,6-biphosphate ⇌ Glycerone-phosphate + Glyceraldehyde3-phosphate in the cytosol. D-tagatose 1,6-bisphosphate D-glyceraldehyde-3-phosphate-lyase (glycerone-phosphate-forming) (EC 4.1.2.40), encoded by WP_015038510.1.
- UDP-glucose ⇌ UDP-galactose in the cytosol. UDPglucose 4-epimerase (EC 5.1.3.2), encoded by WP_015037151.1 or WP_041663274.1 or WP_015032735.1 or WP_015033339.1 or WP_015034161.1 or WP_051025886.1 or WP_015033577.1 or WP_015036073.1.
- UDP-glucose + D-Galactose 1-phosphate ⇌ UDP-galactose + Glucose-1-phosphate in the cytosol. UDPglucose:alpha-D-galactose-1-phosphate uridylyltransferase (EC 2.7.7.12), encoded by WP_015034162.1.
- Dulcose + Protein N-pros-phosphohistidine ⇌ Protein histidine + Galactitol 1-phosphate in the cytosol. Protein-N(pai)-phosphohistidine:sugar N(pai)-phosphotransferase (EC 2.7.1.69), encoded by WP_015033863.1 or WP_015033862.1.
- N-Acetyl-D-galactosamine 6-phosphate + H2O ⇌ D-Galactosamine 6-phosphate + Acetate in the cytosol. N-Acetyl-D-galactosamine 6-phosphate amidohydrolase (EC 3.5.1.25), encoded by WP_015035234.1.
- ATP + Galactose → ADP + H+ + D-Galactose 1-phosphate in the cytosol. ATP:D-galactose 1-phosphotransferase (EC 2.7.1.6), encoded by WP_015034160.1.
- D-Galactose 1-phosphate + UTP → PPi + UDP-galactose in the cytosol. UTP:alpha-D-galactose-1-phosphate uridylyltransferase (EC 2.7.7.10), encoded by WP_015034162.1.
- alpha-D-Galactose + ATP → ADP + H+ + D-Galactose 1-phosphate in the cytosol. ATP:D-galactose 1-phosphotransferase (EC 2.7.1.6), no gene assigned.